Nicotinate and nicotinamide metabolism in Actinomyces israelii
Subsystem of 1659.4 (emmamglass/PATHGENN), a genome-scale metabolic model of Actinomyces israelii. It holds 13 reactions and 16 genes.
The model file names no subsystems; reactions are grouped by the subsystem or pathway that their identifiers have in BiGG, VMH, KEGG or MetaCyc, so a group may be only a fragment of its pathway.
The model names genes by KEGG entries, such as ccro:CMC5_006030. These are probably homologs, not this organism's own genes.

reaction | equation | compartment | EC | gene rule | PMID
Rxnbwi-19.X | ATP + NAD <-> NADP + ADP + H+ | cytosol | 2.7.1.23 | ccro:CMC5_006030 or air:NCTC12972_00667 | -
NAD diphosphatase | H2O + NAD -> AMP + 2 H+ + Nicotinamide ribonucleotide | cytosol | 3.6.1.22, 3.6.1.9 | air:NCTC12972_01286 | -
Nicotinamide ribonucleotide phosphohydrolase | Nicotinamide ribonucleotide + H2O <-> N-Ribosylnicotinamide + Phosphate | cytosol | 3.1.3.5 | lxl:KDY119_03141 or bana:BARAN1_0251 or air:NCTC12972_01900 | -
N-Ribosylnicotinamide:orthophosphate ribosyltransferase | Phosphate + N-Ribosylnicotinamide <-> Nicotinamide + H+ + Ribose 1-phosphate | cytosol | 2.4.2.1 | air:NCTC12972_01242 or air:NCTC12972_01814 | -
Nicotinamidase | H2O + Nicotinamide <-> NH3 + Niacin | cytosol | 3.5.1.19, 3.5.1.4 | gah:GAH_00444 | -
Nicotinate Phosphoribosyltransferase | Nicotinate ribonucleotide + PPi <-> Niacin + PRPP | cytosol | 2.4.2.11 | air:NCTC12972_00520 or aaxa:NCTC10138_01451 | -
Nicotinate D-ribonucleoside:orthophosphate ribosyltransferase | Nicotinate D-ribonucleoside + Phosphate <-> H+ + Niacin + Ribose 1-phosphate | cytosol | 2.4.2.1 | air:NCTC12972_01242 or air:NCTC12972_01814 | -
Atp:Nicotinamide-Nucleotide Adenylyltransferase, Nucleus | ATP + Nicotinamide ribonucleotide <-> NAD + PPi | cytosol | 2.7.7.1, 2.7.7.18 | mul:MUL_3692 or pacr:FXN63_12350 or air:NCTC12972_01080 | -
Nicotinamide-D-ribonucleotide amidohydrolase | H2O + Nicotinamide ribonucleotide <-> NH3 + Nicotinate ribonucleotide | cytosol | 3.5.1.42 | air:NCTC12972_00569 | -
Nicotinate D-ribonucleotide phosphohydrolase | H2O + Nicotinate ribonucleotide -> Nicotinate D-ribonucleoside + Phosphate | cytosol | 3.1.3.5 | lxl:KDY119_03141 or bana:BARAN1_0251 or air:NCTC12972_01900 | -
Atp:Nicotinamide-Nucleotide Adenylyltransferase, Nucleus | ATP + Nicotinate ribonucleotide -> Deamido-NAD + PPi | cytosol | 2.7.7.1, 2.7.7.18 | mul:MUL_3692 or pacr:FXN63_12350 or air:NCTC12972_01080 | -
Deamino-NAD+ nucleotidohydrolase | H2O + Deamido-NAD <-> AMP + 2 H+ + Nicotinate ribonucleotide | cytosol | 3.6.1.22, 3.6.1.9 | air:NCTC12972_01286 | -
Nad(+) Synthase (Glutamine-Hydrolysing) | H2O + ATP + L-Glutamine + Deamido-NAD -> NAD + PPi + AMP + L-Glutamate + 2 H+ | cytosol | 6.3.5.1 | air:NCTC12972_01772 | -